# Sulfur cycle - Phaeobacter sp. G2
KEGG pathway phae01320
Organism: Phaeobacter sp. G2 (Prokaryotes > Bacteria > Alphaproteobacteria > Phaeobacter)
The steps and any description are KEGG's general ones. This genome's genes are matched to them by orthology.
Class: Pathway map

Sulfur is one of the six most common chemical elements CHNOPS that constitute living organisms. This map shows a biogeochemical cycle of sulfur compounds and how different microorganisms are responsible for chemical transformations under different environments including atmospheric, hydrospheric and lithospheric environments. Details of chemical reactions and responsible enzymes are shown in map00920 for Sulfur metabolism. Here chemical transformations are represented by KEGG modules, including sulfur reduction from elemental sulfur to hydrogen sulfide by sulfur-reducing bacteria and archaea, sulfide oxidation from hydrogen sulfide to elemental sulfur by sulfur-oxidizing phototrophs, sulfur oxidataion from thiosulfate to sulfate by sulfur-oxidizing chemotrophs, dissimilatory sulfate reduction by sulfate-reducing bacteria and archaea, and assimilatory sulfate reduction by both prokaryotes and eukaryotes excluding animals.

## Reactions
- Sulfate => Adenylyl sulfate. ATP + Sulfate <=> Diphosphate + Adenylyl sulfate (R00529, EC 2.7.7.4). Catalysed by sulfate adenylyltransferase: N1037_16300.
- 3'-Phosphoadenylyl sulfate => Sulfite. Thioredoxin + 3'-Phosphoadenylyl sulfate <=> Thioredoxin disulfide + Sulfite + Adenosine 3',5'-bisphosphate (R02021, EC 1.8.4.8). Catalysed by phosphoadenosine phosphosulfate reductase: N1037_09745.
- Sulfite => Hydrogen sulfide. Hydrogen sulfide + 3 NADP+ + 3 H2O <=> Sulfite + 3 NADPH + 3 H+ (R00858, EC 1.8.1.2). Catalysed by sulfite reductase (NADPH) hemoprotein beta-component: N1037_09750.
- Thiosulfate => Sulfate. Thiosulfate + 5 H2O + 8 Ferricytochrome c <=> 2 Sulfate + 8 Ferrocytochrome c + 10 H+ (R10151). Catalysed by L-cysteine S-thiosulfotransferase: soxA (N1037_10345); L-cysteine S-thiosulfotransferase: soxX (N1037_10330); S-sulfosulfanyl-L-cysteine sulfohydrolase: soxB (N1037_10350); sulfane dehydrogenase subunit SoxC: soxC (N1037_10355); sulfur-oxidizing protein SoxY: soxY (N1037_10335); sulfur-oxidizing protein SoxZ: soxZ (N1037_10340); S-disulfanyl-L-cysteine oxidoreductase SoxD: N1037_10360.
- Links S,S-Dimethyl-beta-propiothetin and Acrylic acid + Dimethyl sulfide. S,S-Dimethyl-beta-propiothetin <=> Dimethyl sulfide + Acrylic acid (R02574, EC 4.4.1.3). Catalysed by dimethylpropiothetin dethiomethylase: N1037_05515.

## Modules complete in this genome
- Cysteine biosynthesis, serine => cysteine (M00021)
- Sulfur oxidation, SOX system, thiosulfate => sulfate (M00595)
